One subsystem of SRR9275445.asm1 (Gibbons-Lab/2021_microbiome_course_data), a genome-scale metabolic model of an organism or community that the file does not name: 5 reactions.
The model file names no subsystems; reactions are grouped by the subsystem or pathway that their identifiers have in BiGG, VMH, KEGG or MetaCyc, so a group may be only a fragment of its pathway.

- Acetamide [extracellular space] → Acetamide [cytosol]. Acetamide transport, extracellular, no gene assigned.
- Biotin [cytosol] ⇌ Biotin [extracellular space]. Release of biotin across the basolatral membrane, no gene assigned.
- 4,5-dihydroxy-2,3-pentanedione [cytosol] → 4,5-dihydroxy-2,3-pentanedione [extracellular space]. DHPt, no gene assigned.
- Isobutanol [cytosol] → Isobutanol [extracellular space]. IBTOLt, no gene assigned.
- Thiamin [extracellular space] ⇌ Thiamin [cytosol]. Thiamine transprot (passive - red blood cell), no gene assigned.

Subsystem: Transport of unknown mechanism